Nitrogen metabolism - Bacillus anthracis Sterne
KEGG pathway bat00910
Organism: Bacillus anthracis Sterne (Prokaryotes > Bacteria > Bacilli > Bacillus)
Projected from a reference pathway through KEGG orthologs, so not all of it need apply to this organism.
Class: Metabolism > Energy metabolism

The biological process of the nitrogen cycle is a complex interplay among different microorganisms catalyzing different reactions, where nitrogen is found in various oxidation states ranging from +5 in nitrate to -3 in ammonia. The core nitrogen cycle involves four reduction pathways and two oxidation pathways. Nitrogen fixation is the process of reducing atmospheric molecular nitrogen to ammonia, a biologically useful reduced form incorporated into amino acids and other vital compounds. The ability of fixing atmospheric nitrogen by the nitrogenase enzyme complex is present in restricted prokaryotes (diazotrophs). The other reduction pathways are assimilatory nitrate reduction and dissimilatory nitrate reduction both for conversion to ammonia, and denitrification. Denitrification is a respiration in which nitrate or nitrite is reduced as a terminal electron acceptor under low oxygen or anoxic conditions, producing gaseous nitrogen compounds (N2, NO and N2O) to the atmosphere. The two oxidation pathways are nitrification and anaerobic ammonium oxidation (anammox). Nitrification is the oxidation of ammonia (NH3) with oxygen into nitrite followed by the oxidation of nitrite into nitrate. The first step is performed by ammonia-oxidizing microorganisms (e.g., Nitrosomonas and Nitrosococcus) and the second step by nitrite-oxidizing microorganisms (e.g., Nitrobacter). Anammox is a biochemical process of oxidizing ammonium (NH4+) into dinitrogen gas (N2) using nitrite as an electron acceptor. It occurs in the anammoxosome, a membrane bound compartment inside the cytoplasm, of anammox bacteria (e.g., Planctomycetes).

Assimilatory nitrate reduction, nitrate => ammonia (module M00531, partly present):
1. Nitrate <=> Nitrite. Nitrite + Acceptor + H2O <=> Nitrate + Reduced acceptor (R00798, EC 1.7.99.-). Catalysed by nitrate reductase / nitrite oxidoreductase, alpha subunit: BAS1977; nitrate reductase / nitrite oxidoreductase, beta subunit: BAS1978; nitrate reductase gamma subunit: BAS1980.
2. Nitrite => Ammonia. Ammonia + 2 H2O + 6 Oxidized ferredoxin <=> Nitrite + 6 Reduced ferredoxin + 6 H+ (R00790, EC 1.7.7.1). Catalysed by ferredoxin-nitrite reductase: BAS1333. Alternatively: Ammonia + 3 NAD+ + 2 H2O <=> Nitrite + 3 NADH + 3 H+ (R00787, EC 1.7.1.4). Catalysed by nitrite reductase [NAD(P)H] small subunit: BAS1996; nitrite reductase [NAD(P)H] large subunit: BAS1997. Alternatively: Ammonia + 3 NADP+ + 2 H2O <=> Nitrite + 3 NADPH + 3 H+ (R00789, EC 1.7.1.4). Catalysed by nitrite reductase [NAD(P)H] small subunit: BAS1996; nitrite reductase [NAD(P)H] large subunit: BAS1997.

Further reactions:
Nitrate => Nitrite. Nitrate + Hydroquinone <=> Nitrite + Quinone + H2O (R09497, EC 1.7.5.1). Catalysed by nitrate reductase / nitrite oxidoreductase, alpha subunit: BAS1977; nitrate reductase / nitrite oxidoreductase, beta subunit: BAS1978; nitrate reductase gamma subunit: BAS1980.
Ammonia => L-Glutamine. ATP + L-Glutamate + Ammonia <=> ADP + Orthophosphate + L-Glutamine (R00253, EC 6.3.1.2). Catalysed by glutamine synthetase: BAS3549.
L-Glutamate <=> Ammonia. L-Glutamate + NAD+ + H2O <=> 2-Oxoglutarate + Ammonia + NADH + H+ (R00243, EC 1.4.1.2). Catalysed by glutamate dehydrogenase: BAS1401.
L-Glutamate <=> Ammonia. L-Glutamate + NADP+ + H2O <=> 2-Oxoglutarate + Ammonia + NADPH + H+ (R00248, EC 1.4.1.13). Catalysed by glutamate synthase (NADPH) large chain: BAS0498.
L-Glutamine => L-Glutamate. 2 L-Glutamate + NADP+ <=> L-Glutamine + 2-Oxoglutarate + NADPH + H+ (R00114, EC 1.4.1.13). Catalysed by glutamate synthase (NADPH) large chain: BAS0498.
CO2 => HCO3-. HCO3- + H+ <=> CO2 + H2O (R10092, EC 4.2.1.1). Catalysed by carbonic anhydrase: BAS4689.
Hydroxylamine => Ammonia. Ammonia + NAD+ + H2O <=> Hydroxylamine + NADH + H+ (R00143, EC 1.7.99.1). Catalysed by hydroxylamine reductase: BAS3243.
2-Nitropropane => Nitrite. Ethylnitronate + Oxygen + Reduced FMN <=> Acetaldehyde + Nitrite + FMN + H2O (R00025, EC 1.13.12.16). Catalysed by nitronate monooxygenase: BAS1283.
Formamide => Ammonia + Formate. Formamide + H2O <=> Formate + Ammonia (R00524, EC 3.5.1.49). Catalysed by formamidase: BAS3851.

Other genes on the map:
BAS1990: nitrate transporter [K02575]
